EMBL GEMs Prevotella amnii DSM 23384 JCM 14753: Membrane Lipid Metabolism
Organism: Prevotella amnii DSM 23384 JCM 14753
17 reactions and 10 genes.
The model file names no subsystems; reactions are grouped by the subsystem or pathway that their identifiers have in BiGG, VMH, KEGG or MetaCyc, so a group may be only a fragment of its pathway.

1. Acetyl-CoA C-acyltransferase (hexanoyl-CoA) (r) (ACACT3r), EC 2.3.1.9
   Acetyl-CoA + Hexanoyl-CoA (n-C6:0CoA) <-> 3-Oxooctanoyl-CoA + Coenzyme A  (cytosol)

2. Acetyl-CoA carboxylase (ACCOAC), EC 6.4.1.2
   Acetyl-CoA + ATP + Bicarbonate -> ADP + H+ + Malonyl-CoA + Phosphate  (cytosol)

3. Malonyl-CoA-ACP transacylase (MCOATA), EC 2.3.1.86
   Acyl carrier protein + Malonyl-CoA <-> Coenzyme A + Malonyl-[acyl-carrier protein]  (cytosol)
   Genes: WP_008449859.1

4. Beta-ketoacyl-ACP synthase (KAS14), EC 2.3.1.86
   Acetyl-ACP + H+ + Malonyl-[acyl-carrier protein] -> Acyl carrier protein + Acetoacetyl-ACP + CO2  (cytosol)
   Genes: WP_008446830.1 or WP_008447285.1 or WP_019035747.1 or WP_019035748.1 or WP_026302355.1

5. Acetyl-CoA ACP transacylase (ACOATA), EC 2.3.1.86
   Acyl carrier protein + Acetyl-CoA <-> Acetyl-ACP + Coenzyme A  (cytosol)
   Genes: WP_008446830.1 or WP_008447285.1 or WP_019035748.1 or WP_026302355.1 or (WP_004336747.1 and WP_024992794.1)

6. Beta-ketoacyl-ACP synthase (2) (KAS15), EC 2.3.1.180
   Acetyl-CoA + H+ + Malonyl-[acyl-carrier protein] -> Acetoacetyl-ACP + CO2 + Coenzyme A  (cytosol)
   Genes: WP_008446830.1 or WP_008447285.1 or WP_019035748.1 or WP_024992794.1

7. 3-hydroxy-myristoyl-ACP synthesis (KAS16)
   Dodecanoyl-ACP (n-C12:0ACP) + 2 H+ + Malonyl-[acyl-carrier protein] + Nicotinamide adenine dinucleotide phosphate - reduced -> (R)-3-Hydroxytetradecanoyl-[acyl-carrier protein] + Acyl carrier protein + CO2 + Nicotinamide adenine dinucleotide phosphate  (cytosol)
   Genes: (WP_008447285.1 and WP_024992596.1) or (WP_024992596.1 and WP_026302355.1)

8. Malonyl-ACP decarboxylase (MACPD), EC 4.1.1.87
   H+ + Malonyl-[acyl-carrier protein] -> Acetyl-ACP + CO2  (cytosol)
   Genes: WP_008446830.1 or WP_008447285.1 or WP_019035748.1 or WP_026302355.1

9. Acyl-CoA dehydrogenase (butanoyl-CoA) (ACOAD1f), EC 1.3.99.3
   Butanoyl-CoA + Flavin adenine dinucleotide oxidized <-> Crotonoyl-CoA + Flavin adenine dinucleotide reduced  (cytosol)
   Genes: WP_019036429.1

10. Acyl-CoA dehydrogenase (hexanoyl-CoA) (ACOAD2f), EC 1.3.99.3
   Flavin adenine dinucleotide oxidized + Hexanoyl-CoA (n-C6:0CoA) <-> Flavin adenine dinucleotide reduced + Trans-Hex-2-enoyl-CoA  (cytosol)
   Genes: WP_019036429.1

11. Acyl-CoA dehydrogenase (octanoyl-CoA) (ACOAD3f), EC 1.3.99.3
   Flavin adenine dinucleotide oxidized + Octanoyl-CoA (n-C8:0CoA) <-> Flavin adenine dinucleotide reduced + Trans-Oct-2-enoyl-CoA  (cytosol)
   Genes: WP_019036429.1

12. 3-hydroxyacyl-CoA dehydratase (3-hydroxyoctanoyl-CoA) (ECOAH3), EC 4.2.1.74
   (S)-3-Hydroxyoctanoyl-CoA <-> H2O + Trans-Oct-2-enoyl-CoA  (cytosol)

13. Acyl-CoA dehydrogenase (decanoyl-CoA) (ACOAD4f), EC 1.3.99.3
   Decanoyl-CoA (n-C10:0CoA) + Flavin adenine dinucleotide oxidized <-> Trans-Dec-2-enoyl-CoA + Flavin adenine dinucleotide reduced  (cytosol)
   Genes: WP_019036429.1

14. Acyl-CoA dehydrogenase (tetradecanoyl-CoA) (ACOAD6f), EC 1.3.99.3
   Flavin adenine dinucleotide oxidized + Tetradecanoyl-CoA (n-C14:0CoA) <-> Flavin adenine dinucleotide reduced + Trans-Tetradec-2-enoyl-CoA  (cytosol)
   Genes: WP_019036429.1

15. 3-cis-2-trans-enoyl-CoA isomerase (CTECOAI6), EC 5.3.3.8
   Tetradecenoyl-CoA (n-C14:1CoA) <-> Trans-Tetradec-2-enoyl-CoA  (cytosol)

16. Acyl-CoA dehydrogenase (hexadecanoyl-CoA) (ACOAD7f), EC 1.3.99.3
   Flavin adenine dinucleotide oxidized + Palmitoyl-CoA (n-C16:0CoA) <-> Flavin adenine dinucleotide reduced + Trans-Hexadec-2-enoyl-CoA  (cytosol)
   Genes: WP_019036429.1

17. Acyl-CoA dehydrogenase (octadecanoyl-CoA) (ACOAD8f)
   Flavin adenine dinucleotide oxidized + Stearoyl-CoA (n-C18:0CoA) <-> Flavin adenine dinucleotide reduced + Trans-Octadec-2-enoyl-CoA  (cytosol)
   Genes: WP_019036429.1